De Novo Triacylglycerol Biosynthesis TG(16:0/18:1(9Z)/22:0) (SMP0089245, PW090265)

Organism: Rattus norvegicus
Category: Metabolic

Description
A triglyceride (TG, triacylglycerol, TAG, or triacylglyceride) is an ester derived from glycerol and three fatty acids. Triglycerides are the main constituents of body fat in humans and other animals, as well as vegetable fat. They are also present in the blood to enable the bidirectional transference of adipose fat and blood glucose from the liver, and are a major component of human skin oils (Wikipedia). De novo biosynthesis of triglycerides is also known as the phosphatidic acid pathway, and it is mainly associated with the liver and adipose tissue. All membrane-localized enzymes are coloured dark green in the image. First, dihydroxyacetone phosphate (or glycerone phosphate) from glycolysis is used by the cytosolic enzyme glycerol-3-phosphate dehydrogenase [NAD(+)] to synthesize sn-glycerol 3-phosphate. Second, the mitochondrial outer membrane enzyme glycerol-3-phosphate acyltransferase esterifies an acyl-group to the sn-1 position of sn-glycerol 3-phosphate to form 1-acyl-sn-glycerol 3-phosphate (lysophosphatidic acid or LPA). The next three steps are localized to the endoplasmic reticulum membrane. The enzyme 1-acyl-sn-glycerol-3-phosphate acyltransferase converts LPA into phosphatidic acid (1,2-diacyl-sn-glycerol 3-phosphate) by esterifying an acyl-group to the sn-2 position of the glycerol backbone. Next, magnesium-dependent phosphatidate phosphatase catalyzes the conversion of phosphatidic acid into diacylglycerol. Last, the enzyme diacylglycerol O-acyltransferase synthesizes triacylglycerol from diacylglycerol and a fatty acyl-CoA.

Reactions
1. NADH + Dihydroxyacetone phosphate + Hydrogen Ion => NAD + Glycerol 3-phosphate; enzyme: Glycerol-3-phosphate dehydrogenase [NAD(+)], cytoplasmic (Gpd1l)
2. Palmityl-CoA + Glycerol 3-phosphate => Coenzyme A + LPA(16:0/0:0); enzyme: Glycerol-3-phosphate acyltransferase 2, mitochondrial (Gpat2)
3. Transport: LPA(16:0/0:0) [Mitochondrial Outer Membrane] => LPA(16:0/0:0) [Endoplasmic Reticulum Membrane]
4. Oleoyl-CoA + LPA(16:0/0:0) => Coenzyme A + PA(16:0/18:1(9Z)); enzyme: 1-acylglycerol-3-phosphate O-acyltransferase 1
5. PA(16:0/18:1(9Z)) + Water => DG(16:0/18:1(9Z)/0:0) + Phosphate; enzyme: Lipin 2
6. DG(16:0/18:1(9Z)/0:0) + Docosanoyl-CoA => Coenzyme A + TG(16:0/18:1(9Z)/22:0); enzyme: Diacylglycerol O-acyltransferase (Dgat1)

Linked pathways
Glycolysis via Dihydroxyacetone phosphate

Proteins
Glycerol-3-phosphate dehydrogenase [NAD(+)] (Gpd1l, D3ZAP9); Glycerol-3-phosphate acyltransferase 2, mitochondrial (Gpat2, D3ZI76); 1-acylglycerol-3-phosphate O-acyltransferase 1; Lipin 2; Diacylglycerol O-acyltransferase 1 (Dgat1, Q9ERM3)

Metabolites
Coenzyme A; DG(16:0/18:1(9Z)/0:0); Dihydroxyacetone phosphate; Docosanoyl-CoA; Glycerol 3-phosphate; Hydrogen Ion; LPA(16:0/0:0); NAD; NADH; Oleoyl-CoA; PA(16:0/18:1(9Z)); Palmityl-CoA; Phosphate; TG(16:0/18:1(9Z)/22:0); Water